One subsystem of 1958780.3 (emmamglass/ProbioticsAndWomensHealth), a genome-scale metabolic model of Clostridium merdae: 4 reactions and 1 gene.
The model file names no subsystems; reactions are grouped by the subsystem or pathway that their identifiers have in BiGG, VMH, KEGG or MetaCyc, so a group may be only a fragment of its pathway.

- Limonene + NADPH + O2 + H+ → (-)-trans-Carveol + H2O + NADP in the cytosol. (-)-Limonene,NADPH:oxygen oxidoreductase (6-hydroxylating) (EC 1.14.13.48), encoded by ag:AAC25032.
- NADP + (-)-trans-Carveol ⇌ Carvol + NADPH + H+ in the cytosol. Carveol Dehydrogenase (EC 1.1.1.243), encoded by ag:AAC25032.
- NADPH + O2 + H+ + Limonene → Perillyl alcohol + H2O + NADP in the cytosol. (-)-Limonene,NADPH:oxygen oxidoreductase (7-hydroxylating) (EC 1.14.13.49), encoded by ag:AAC25032.
- H2O + Geranyldiphosphate ⇌ Fenchyl alcohol + PPi + H+ in the cytosol. Geranyl-Diphosphate Diphosphate-Lyase [Cyclizing, (-)-Endo-Fenchol-Forming] (EC 4.2.3.10), no gene assigned.

Subsystem: Monoterpenoid biosynthesis